Glyoxylate and dicarboxylate metabolism in Listeria monocytogenes serotype 4b str. 81-0558
Subsystem of 1196159.3 (emmamglass/PATHGENN), a genome-scale metabolic model of Listeria monocytogenes serotype 4b str. 81-0558. It holds 6 reactions and 14 genes.
The model file names no subsystems; reactions are grouped by the subsystem or pathway that their identifiers have in BiGG, VMH, KEGG or MetaCyc, so a group may be only a fragment of its pathway.
Gene identifiers with a prefix, such as lsi:HN6_01249, appear to be sequence matches in KEGG and can belong to other species.

- 2-Phosphoglycolate + H2O → Glycolate + Phosphate in the cytosol. Phosphoglycolate Phosphatase, Glyoxysomal (EC 3.1.3.18), encoded by lsi:HN6_01249 or lwi:UE46_00685.
- NAD + Glycolate ⇌ Glyoxalate + NADH + H+ in the cytosol. Glycolate dehydrogenase (NAD) (EC 1.1.1.26, 1.1.1.29, 1.1.99.14), encoded by lmf:LMOf2365_0095.
- NAD + Glycine + Tetrahydrofolate ⇌ NADH + CO2 + NH3 + 5-10-Methylenetetrahydrofolate in the cytosol. Aminomethyltransferase (EC 1.4.4.2, 1.8.1.4, 2.1.2.10), encoded by lmog:BN389_13740 or lmf:LMOf2365_2396 or lmf:LMOf2365_1388 or lmf:LMOf2365_1365 or lmf:LMOf2365_1366 or lmoe:BN418_1273.
- 2 H2O2 → 2 H2O + O2 in the cytosol. CAT (EC 1.11.1.21, 1.11.1.6), encoded by lmc:Lm4b_02761 or rsa:RSal33209_0845.
- NAD + Formate → NADH + CO2 in the cytosol. Nad+ Oxidoreductase (EC 1.17.1.9, 1.2.1.2), encoded by mff:MFFC18_30690 or lmf:LMOf2365_2558.
- Hydroxypyruvate ⇌ Tartronate semialdehyde in the cytosol. Hydroxypyruvate Aldose-Ketose-Isomerase (EC 5.3.1.22), encoded by cohn:KCTCHS21_10200.

Genes: lsi:HN6_01249, lwi:UE46_00685, lmog:BN389_13740, lmf:LMOf2365_2396, lmf:LMOf2365_1388, lmf:LMOf2365_1365, lmf:LMOf2365_1366, lmoe:BN418_1273, lmc:Lm4b_02761, rsa:RSal33209_0845, lmf:LMOf2365_0095, mff:MFFC18_30690, lmf:LMOf2365_2558, cohn:KCTCHS21_10200